Steroid biosynthesis in Microbulbifer mangrovi
Subsystem of 927787.3 (emmamglass/ProbioticsAndWomensHealth), a genome-scale metabolic model of Microbulbifer mangrovi. It holds 4 reactions and 2 genes.
The model file names no subsystems; reactions are grouped by the subsystem or pathway that their identifiers have in BiGG, VMH, KEGG or MetaCyc, so a group may be only a fragment of its pathway.
Identifiers like hch:HCH_01597 are KEGG genes, often of other species, which seem to stand in for this genome's matching genes.

- Episterol + NADP ⇌ 5-Dehydroepisterol + NADPH + H+ in the cytosol. 5alpha-cholest-7-en-3beta-ol, NAD(P)H:oxygen 5-oxidoreductase (EC 1.14.21.6), encoded by hch:HCH_01597 or hhy:Halhy_6584.
- Episterol ⇌ 2 H+ + 5-Dehydroepisterol in the cytosol. R07491 (EC 1.14.21.6, 1.3.3.-), encoded by hch:HCH_01597 or hhy:Halhy_6584.
- delta7-Avenasterol ⇌ 5-Dehydroavenasterol + 2 H+ in the cytosol. rxn07317 (EC 1.14.21.6), encoded by hch:HCH_01597 or hhy:Halhy_6584.
- Lathosterol + NADPH + O2 + H+ → Provitamin D3 + 2 H2O + NADP in the cytosol. Delta7-Sterol-C5(6)-Desaturase (EC 1.14.21.6), encoded by hch:HCH_01597 or hhy:Halhy_6584.